AGORA2 Klebsiella pneumoniae 361 1301: Miscellaneous
Organism: Klebsiella pneumoniae 361 1301
18 reactions and 43 genes.
Reactions are grouped by the subsystem they have in other AGORA2 strains.

1. ADP:alpha-D-aldose-1-phosphate adenylyltransferase
   ADP + beta-L-Aldose 1-phosphate <-> ADP-aldose + phosphate  (cytoplasm)
   Genes: WP_002915159.1

2. Amide hydrolase
   Amide + H2O <-> R total + Ammonium  (cytoplasm)
   Genes: J050_RS13365 or J050_RS16130 or WP_002883011.1

3. cyclic 2,3-diphosphoglycerate synthase
   2,3-bisphosphonato-D-glycerate(5-) + ATP + H+ <-> ADP + Cyclic 2,3-bisphospho-D-glycerate + phosphate  (cytoplasm)
   Genes: WP_002915113.1 or J050_RS14680

4. D-Glyceraldehyde 3-phosphate phosphatase
   L-arginine + Glyceraldehyde 3-phosphate <-> H+ + L-N2-(2-Carboxyethyl)arginine + phosphate  (cytoplasm)
   Genes: J050_RS15780 or WP_002918382.1

5. Carboxylic Acid Dissociation, EC 4.2.1.1
   CO2 + H2O <-> H+ + Bicarbonate  (cytoplasm)
   Genes: J050_RS08265 or WP_004152196.1 or J050_RS17600 or WP_002907811.1 or J050_RS07840 or WP_004152949.1 or WP_002888821.1

6. Peptidylproline Cis-Trans-Isomerase, EC 5.2.1.8
   Peptidylproline-(Omega=0) <-> Peptidylproline-(Omega=180)  (cytoplasm)
   Genes: WP_002920140.1 or WP_002891856.1

7. Aminoacyl-tRNA Aminoacylhydrolase, EC 3.1.1.29
   N-Substituted-Aminoacyl-tRNA + H2O -> N-Substituted-Amino-Acid + tRNA  (cytoplasm)
   Genes: J050_RS19420

8. Peptide-L-Aspartate, 2-Oxoglutarate:Oxygen Oxidoreductase (3-Hydroxylating), EC 1.14.11.16
   Peptide-L-Aspartate + 2-Oxoglutarate + O2 -> Peptide-3-Hydroxy-L-Aspartate + CO2 + Succinate  (cytoplasm)
   Genes: WP_004188912.1

9. GTP:5-Hydroxy-L-Lysine O-Phosphotransferase, EC 2.7.1.81
   GTP + erythro-5-hydroxy-L-lysinium(1+) <-> 5-phosphonooxy-L-lysine + GDP  (cytoplasm)
   Genes: WP_002913833.1

10. 2-Oxo-acid carboxy-lyase
   2-Oxocarboxylate + H+ <-> Aldehyde + CO2  (cytoplasm)
   Genes: J050_RS19055

11. primary_alcohol:NAD+ oxidoreductase
   Primary alcohol + NAD+ <-> Aldehyde + H+ + NADH  (cytoplasm)
   Genes: J050_RS17145 or WP_002886990.1 or WP_002901714.1 or WP_004151585.1 or J050_RS08600 or J050_RS20280 or J050_RS04915 or WP_002901258.1 or J050_RS21225 or WP_004151427.1 or J050_RS08255 or WP_004151164.1 or J050_RS0126435 or WP_002904422.1

12. alcohol:NAD+ oxidoreductase
   2-Hydroxymethylnaphthalene + NAD+ <-> 2-Naphthaldehyde + H+ + NADH  (cytoplasm)
   Genes: WP_004151427.1 or J050_RS08255 or WP_004151164.1 or J050_RS0126435 or WP_002904422.1 or WP_002886990.1 or WP_002901714.1 or J050_RS17145 or J050_RS08600 or J050_RS20280 or WP_004151585.1 or WP_002901258.1 or J050_RS04915 or J050_RS21225

13. alcohol:NAD+ oxidoreductase
   1-Hydroxymethylnaphthalene + NAD+ <-> 1-Naphthaldehyde + H+ + NADH  (cytoplasm)
   Genes: WP_002904422.1 or WP_004151427.1 or J050_RS08255 or WP_004151164.1 or J050_RS0126435 or WP_002901258.1 or J050_RS04915 or J050_RS21225 or WP_002886990.1 or WP_002901714.1 or J050_RS17145 or J050_RS20280 or J050_RS08600 or WP_004151585.1

14. Orthophosphoric-monoester phosphohydrolase (alkaline optimum)
   H2O + Phosphate monoester <-> H+ + alcohol + phosphate  (cytoplasm)
   Genes: WP_004151530.1 or WP_002895889.1

15. NAD+:peptide-diphthamide N-(ADP-D-ribosyl)transferase
   NAD+ + Peptide diphthamide <-> H+ + Nicotinamide + Peptide N-(ADP-D-ribosyl)diphthamide  (cytoplasm)
   Genes: J050_RS11910 or WP_002887787.1

16. [Acetyl-CoA carboxylase] phosphate phosphohydrolase
   [Acetyl-CoA carboxylase] phosphate + H2O <-> [Acetyl-CoA carboxylase] + H+ + phosphate  (cytoplasm)
   Genes: WP_004199302.1

17. Peroxidase (Multiple Substrates), EC 1.11.1.21, 1.11.1.6, 1.11.1.7
   Hydrogen peroxide + methanol -> formaldehyde + 2 H2O  (cytoplasm)
   Genes: J050_RS03255 or J050_RS08395 or J050_RS08395 or WP_002898921.1

18. Secondary_alcohol:NAD+ oxidoreductase
   Secondary alcohol + NAD+ <-> H+ + Ketone + NADH  (cytoplasm)
   Genes: WP_002904422.1 or J050_RS08255 or WP_004151427.1 or WP_004151164.1 or J050_RS0126435 or J050_RS04915 or WP_002901258.1 or J050_RS21225 or J050_RS17145 or WP_002886990.1 or WP_002901714.1 or WP_004151585.1 or J050_RS08600 or J050_RS20280